# Metabolic pathways - Acinetobacter gyllenbergii (part 1 of 8)
KEGG pathway agyl01100
Organism: Acinetobacter gyllenbergii (Prokaryotes > Bacteria > other Gammaproteobacteria > Acinetobacter)
Projected from a reference pathway through KEGG orthologs, so not all of it need apply to this organism.
Class: Pathway map

## Fatty acid biosynthesis, elongation (module M00083, complete in this genome)
Step 1: Acetyl-[acyl-carrier protein] + Malonyl-[acyl-carrier protein] <=> Acetoacetyl-[acp]. Acetyl-[acyl-carrier protein] + Malonyl-[acyl-carrier protein] <=> Acetoacetyl-[acp] + CO2 + Acyl-carrier protein (R04355, EC 2.3.1.179, 2.3.1.41). Catalysed by 3-oxoacyl-[acyl-carrier-protein] synthase I: FPL18_02340, FPL18_10030; 3-oxoacyl-[acyl-carrier-protein] synthase II: FPL18_10045.
Step 2: Acetoacetyl-[acp] <=> (3R)-3-Hydroxybutanoyl-[acyl-carrier protein]. (3R)-3-Hydroxybutanoyl-[acyl-carrier protein] + NADP+ <=> Acetoacetyl-[acp] + NADPH + H+ (R04533, EC 1.1.1.100). Catalysed by 3-oxoacyl-[acyl-carrier protein] reductase: FPL18_01500, fabG (FPL18_02535), FPL18_04810, FPL18_07175, fabG (FPL18_10040), FPL18_14285.
Step 3: (3R)-3-Hydroxybutanoyl-[acyl-carrier protein] <=> But-2-enoyl-[acyl-carrier protein]. (3R)-3-Hydroxybutanoyl-[acyl-carrier protein] <=> But-2-enoyl-[acyl-carrier protein] + H2O (R04428, EC 4.2.1.59). Catalysed by 3-hydroxyacyl-[acyl-carrier-protein] dehydratase: fabZ (FPL18_15660).
Step 4: But-2-enoyl-[acyl-carrier protein] <=> Butyryl-[acp]. Butyryl-[acp] + NAD+ <=> But-2-enoyl-[acyl-carrier protein] + NADH + H+ (R04429, EC 1.3.1.9). Catalysed by enoyl-[acyl-carrier protein] reductase I: FPL18_04125. Alternatively: Butyryl-[acp] + NADP+ <=> But-2-enoyl-[acyl-carrier protein] + NADPH + H+ (R04430, EC 1.3.1.10). Catalysed by enoyl-[acyl-carrier protein] reductase I: FPL18_04125.
Step 5: Butyryl-[acp] + Malonyl-[acyl-carrier protein] <=> 3-Oxohexanoyl-[acp]. Butyryl-[acp] + Malonyl-[acyl-carrier protein] <=> 3-Oxohexanoyl-[acp] + CO2 + Acyl-carrier protein (R04952, EC 2.3.1.179, 2.3.1.41). Catalysed by 3-oxoacyl-[acyl-carrier-protein] synthase I: FPL18_02340, FPL18_10030; 3-oxoacyl-[acyl-carrier-protein] synthase II: FPL18_10045.
Step 6: 3-Oxohexanoyl-[acp] <=> (3R)-3-Hydroxyhexanoyl-[acyl-carrier protein]. (3R)-3-Hydroxyhexanoyl-[acyl-carrier protein] + NADP+ <=> 3-Oxohexanoyl-[acp] + NADPH + H+ (R04953, EC 1.1.1.100). Catalysed by 3-oxoacyl-[acyl-carrier protein] reductase: FPL18_01500, fabG, FPL18_04810, FPL18_07175, FPL18_14285.
Step 7: (3R)-3-Hydroxyhexanoyl-[acyl-carrier protein] <=> trans-Hex-2-enoyl-[acp]. (3R)-3-Hydroxyhexanoyl-[acyl-carrier protein] <=> trans-Hex-2-enoyl-[acp] + H2O (R04954, EC 4.2.1.59). Catalysed by 3-hydroxyacyl-[acyl-carrier-protein] dehydratase: fabZ.
Step 8: trans-Hex-2-enoyl-[acp] <=> Hexanoyl-[acp]. Hexanoyl-[acp] + NAD+ <=> trans-Hex-2-enoyl-[acp] + NADH + H+ (R04955, EC 1.3.1.9). Catalysed by enoyl-[acyl-carrier protein] reductase I: FPL18_04125. Alternatively: Hexanoyl-[acp] + NADP+ <=> trans-Hex-2-enoyl-[acp] + NADPH + H+ (R04956, EC 1.3.1.10). Catalysed by enoyl-[acyl-carrier protein] reductase I: FPL18_04125.
Step 9: Hexanoyl-[acp] + Malonyl-[acyl-carrier protein] <=> 3-Oxooctanoyl-[acp]. Hexanoyl-[acp] + Malonyl-[acyl-carrier protein] <=> 3-Oxooctanoyl-[acp] + CO2 + Acyl-carrier protein (R04957, EC 2.3.1.179, 2.3.1.41). Catalysed by 3-oxoacyl-[acyl-carrier-protein] synthase I: FPL18_02340, FPL18_10030; 3-oxoacyl-[acyl-carrier-protein] synthase II: FPL18_10045.
Step 10: 3-Oxooctanoyl-[acp] <=> (3R)-3-Hydroxyoctanoyl-[acyl-carrier protein]. (3R)-3-Hydroxyoctanoyl-[acyl-carrier protein] + NADP+ <=> 3-Oxooctanoyl-[acp] + NADPH + H+ (R04536, EC 1.1.1.100). Catalysed by 3-oxoacyl-[acyl-carrier protein] reductase: FPL18_01500, fabG, FPL18_04810, FPL18_07175, FPL18_14285.
Step 11: (3R)-3-Hydroxyoctanoyl-[acyl-carrier protein] <=> trans-Oct-2-enoyl-[acp]. (3R)-3-Hydroxyoctanoyl-[acyl-carrier protein] <=> trans-Oct-2-enoyl-[acp] + H2O (R04537, EC 4.2.1.59). Catalysed by 3-hydroxyacyl-[acyl-carrier-protein] dehydratase: fabZ.
Step 12: trans-Oct-2-enoyl-[acp] <=> Octanoyl-[acp]. Octanoyl-[acp] + NAD+ <=> trans-Oct-2-enoyl-[acp] + NADH + H+ (R04958, EC 1.3.1.9). Catalysed by enoyl-[acyl-carrier protein] reductase I: FPL18_04125. Alternatively: Octanoyl-[acp] + NADP+ <=> trans-Oct-2-enoyl-[acp] + NADPH + H+ (R04959, EC 1.3.1.10). Catalysed by enoyl-[acyl-carrier protein] reductase I: FPL18_04125.
Step 13: Octanoyl-[acp] + Malonyl-[acyl-carrier protein] <=> 3-Oxodecanoyl-[acp]. Octanoyl-[acp] + Malonyl-[acyl-carrier protein] <=> 3-Oxodecanoyl-[acp] + CO2 + Acyl-carrier protein (R04960, EC 2.3.1.179, 2.3.1.41). Catalysed by 3-oxoacyl-[acyl-carrier-protein] synthase I: FPL18_02340, FPL18_10030; 3-oxoacyl-[acyl-carrier-protein] synthase II: FPL18_10045.
Step 14: 3-Oxodecanoyl-[acp] <=> (3R)-3-Hydroxydecanoyl-[acyl-carrier protein]. (3R)-3-Hydroxydecanoyl-[acyl-carrier protein] + NADP+ <=> 3-Oxodecanoyl-[acp] + NADPH (R04534, EC 1.1.1.100). Catalysed by 3-oxoacyl-[acyl-carrier protein] reductase: FPL18_01500, fabG, FPL18_04810, FPL18_07175, FPL18_14285.
Step 15: (3R)-3-Hydroxydecanoyl-[acyl-carrier protein] <=> trans-Dec-2-enoyl-[acp]. (3R)-3-Hydroxydecanoyl-[acyl-carrier protein] <=> trans-Dec-2-enoyl-[acp] + H2O (R04535, EC 4.2.1.59). Catalysed by 3-hydroxyacyl-[acyl-carrier-protein] dehydratase: fabZ.
Step 16: trans-Dec-2-enoyl-[acp] <=> Decanoyl-[acp]. Decanoyl-[acp] + NAD+ <=> trans-Dec-2-enoyl-[acp] + NADH + H+ (R04961, EC 1.3.1.9). Catalysed by enoyl-[acyl-carrier protein] reductase I: FPL18_04125. Alternatively: Decanoyl-[acp] + NADP+ <=> trans-Dec-2-enoyl-[acp] + NADPH + H+ (R04962, EC 1.3.1.10). Catalysed by enoyl-[acyl-carrier protein] reductase I: FPL18_04125.
Step 17: Decanoyl-[acp] + Malonyl-[acyl-carrier protein] <=> 3-Oxododecanoyl-[acp]. Decanoyl-[acp] + Malonyl-[acyl-carrier protein] <=> 3-Oxododecanoyl-[acp] + CO2 + Acyl-carrier protein (R04963, EC 2.3.1.179, 2.3.1.41). Catalysed by 3-oxoacyl-[acyl-carrier-protein] synthase I: FPL18_02340, FPL18_10030; 3-oxoacyl-[acyl-carrier-protein] synthase II: FPL18_10045.
Step 18: 3-Oxododecanoyl-[acp] <=> (3R)-3-Hydroxydodecanoyl-[acyl-carrier protein]. (3R)-3-Hydroxydodecanoyl-[acyl-carrier protein] + NADP+ <=> 3-Oxododecanoyl-[acp] + NADPH + H+ (R04964, EC 1.1.1.100). Catalysed by 3-oxoacyl-[acyl-carrier protein] reductase: FPL18_01500, fabG, FPL18_04810, FPL18_07175, FPL18_14285.
Step 19: (3R)-3-Hydroxydodecanoyl-[acyl-carrier protein] <=> trans-Dodec-2-enoyl-[acp]. (3R)-3-Hydroxydodecanoyl-[acyl-carrier protein] <=> trans-Dodec-2-enoyl-[acp] + H2O (R04965, EC 4.2.1.59). Catalysed by 3-hydroxyacyl-[acyl-carrier-protein] dehydratase: fabZ.
Step 20: trans-Dodec-2-enoyl-[acp] <=> Dodecanoyl-[acyl-carrier protein]. Dodecanoyl-[acyl-carrier protein] + NAD+ <=> trans-Dodec-2-enoyl-[acp] + NADH + H+ (R04724, EC 1.3.1.9). Catalysed by enoyl-[acyl-carrier protein] reductase I: FPL18_04125. Alternatively: Dodecanoyl-[acyl-carrier protein] + NADP+ <=> trans-Dodec-2-enoyl-[acp] + NADPH + H+ (R04725, EC 1.3.1.10). Catalysed by enoyl-[acyl-carrier protein] reductase I: FPL18_04125.
Step 21: Dodecanoyl-[acyl-carrier protein] + Malonyl-[acyl-carrier protein] <=> 3-Oxotetradecanoyl-[acp]. Dodecanoyl-[acyl-carrier protein] + Malonyl-[acyl-carrier protein] <=> 3-Oxotetradecanoyl-[acp] + CO2 + Acyl-carrier protein (R04726, EC 2.3.1.179, 2.3.1.41). Catalysed by 3-oxoacyl-[acyl-carrier-protein] synthase I: FPL18_02340, FPL18_10030; 3-oxoacyl-[acyl-carrier-protein] synthase II: FPL18_10045.
Step 22: 3-Oxotetradecanoyl-[acp] <=> (3R)-3-Hydroxytetradecanoyl-[acyl-carrier protein]. (3R)-3-Hydroxytetradecanoyl-[acyl-carrier protein] + NADP+ <=> 3-Oxotetradecanoyl-[acp] + NADPH + H+ (R04566, EC 1.1.1.100). Catalysed by 3-oxoacyl-[acyl-carrier protein] reductase: FPL18_01500, fabG, FPL18_04810, FPL18_07175, FPL18_14285.
Step 23: (3R)-3-Hydroxytetradecanoyl-[acyl-carrier protein] <=> trans-Tetradec-2-enoyl-[acp]. (3R)-3-Hydroxytetradecanoyl-[acyl-carrier protein] <=> trans-Tetradec-2-enoyl-[acp] + H2O (R04568, EC 4.2.1.59). Catalysed by 3-hydroxyacyl-[acyl-carrier-protein] dehydratase: fabZ.
Step 24: trans-Tetradec-2-enoyl-[acp] <=> Tetradecanoyl-[acp]. Tetradecanoyl-[acp] + NAD+ <=> trans-Tetradec-2-enoyl-[acp] + NADH + H+ (R04966, EC 1.3.1.9). Catalysed by enoyl-[acyl-carrier protein] reductase I: FPL18_04125. Alternatively: Tetradecanoyl-[acp] + NADP+ <=> trans-Tetradec-2-enoyl-[acp] + NADPH + H+ (R04967, EC 1.3.1.10). Catalysed by enoyl-[acyl-carrier protein] reductase I: FPL18_04125.
Step 25: Tetradecanoyl-[acp] + Malonyl-[acyl-carrier protein] <=> 3-Oxohexadecanoyl-[acp]. Tetradecanoyl-[acp] + Malonyl-[acyl-carrier protein] <=> 3-Oxohexadecanoyl-[acp] + CO2 + Acyl-carrier protein (R04968, EC 2.3.1.179, 2.3.1.41). Catalysed by 3-oxoacyl-[acyl-carrier-protein] synthase I: FPL18_02340, FPL18_10030; 3-oxoacyl-[acyl-carrier-protein] synthase II: FPL18_10045.
Step 26: 3-Oxohexadecanoyl-[acp] <=> (3R)-3-Hydroxypalmitoyl-[acyl-carrier protein]. (3R)-3-Hydroxypalmitoyl-[acyl-carrier protein] + NADP+ <=> 3-Oxohexadecanoyl-[acp] + NADPH + H+ (R04543, EC 1.1.1.100). Catalysed by 3-oxoacyl-[acyl-carrier protein] reductase: FPL18_01500, fabG, FPL18_04810, FPL18_07175, FPL18_14285.
Step 27: (3R)-3-Hydroxypalmitoyl-[acyl-carrier protein] <=> trans-Hexadec-2-enoyl-[acp]. (3R)-3-Hydroxypalmitoyl-[acyl-carrier protein] <=> trans-Hexadec-2-enoyl-[acp] + H2O (R04544, EC 4.2.1.59). Catalysed by 3-hydroxyacyl-[acyl-carrier-protein] dehydratase: fabZ.
Step 28: trans-Hexadec-2-enoyl-[acp] <=> Hexadecanoyl-[acp]. Hexadecanoyl-[acp] + NAD+ <=> trans-Hexadec-2-enoyl-[acp] + NADH + H+ (R04969, EC 1.3.1.9). Catalysed by enoyl-[acyl-carrier protein] reductase I: FPL18_04125. Alternatively: Hexadecanoyl-[acp] + NADP+ <=> trans-Hexadec-2-enoyl-[acp] + NADPH + H+ (R04970, EC 1.3.1.10). Catalysed by enoyl-[acyl-carrier protein] reductase I: FPL18_04125.

## beta-Oxidation (module M00087, complete in this genome)
Step 1: Palmitoyl-CoA <=> trans-Hexadec-2-enoyl-CoA. Palmitoyl-CoA + FAD <=> trans-Hexadec-2-enoyl-CoA + FADH2 (R01279, EC 1.3.8.7, 1.3.8.8, 1.3.99.-). Catalysed by acyl-CoA dehydrogenase: FPL18_06935, FPL18_09760, FPL18_15710; long-chain-acyl-CoA dehydrogenase: FPL18_09280, FPL18_18025; acyl-CoA dehydrogenase: FPL18_01415.
Step 2: trans-Hexadec-2-enoyl-CoA <=> (S)-3-Hydroxyhexadecanoyl-CoA. (S)-3-Hydroxyhexadecanoyl-CoA <=> trans-Hexadec-2-enoyl-CoA + H2O (R04738, EC 4.2.1.17). Catalysed by enoyl-CoA hydratase: FPL18_06295, FPL18_15765; 3-hydroxyacyl-CoA dehydrogenase / enoyl-CoA hydratase / 3-hydroxybutyryl-CoA epimerase: FPL18_10470; 3-hydroxyacyl-CoA dehydrogenase / enoyl-CoA hydratase / 3-hydroxybutyryl-CoA epimerase / enoyl-CoA isomerase: fadB (FPL18_05230).
Step 3: (S)-3-Hydroxyhexadecanoyl-CoA <=> 3-Oxopalmitoyl-CoA. (S)-3-Hydroxyhexadecanoyl-CoA + NAD+ <=> 3-Oxopalmitoyl-CoA + NADH + H+ (R04737, EC 1.1.1.35). Catalysed by 3-hydroxyacyl-CoA dehydrogenase / enoyl-CoA hydratase / 3-hydroxybutyryl-CoA epimerase: FPL18_10470; 3-hydroxyacyl-CoA dehydrogenase / enoyl-CoA hydratase / 3-hydroxybutyryl-CoA epimerase / enoyl-CoA isomerase: fadB.
Step 4: 3-Oxopalmitoyl-CoA <=> Tetradecanoyl-CoA + Acetyl-CoA. Tetradecanoyl-CoA + Acetyl-CoA <=> CoA + 3-Oxopalmitoyl-CoA (R03991, EC 2.3.1.16). Catalysed by acetyl-CoA acyltransferase: fadA (FPL18_05235).
Step 5: Tetradecanoyl-CoA <=> trans-Tetradec-2-enoyl-CoA. Tetradecanoyl-CoA + FAD <=> trans-Tetradec-2-enoyl-CoA + FADH2 (R03990, EC 1.3.8.7, 1.3.8.8, 1.3.99.-). Catalysed by acyl-CoA dehydrogenase: FPL18_06935, FPL18_09760, FPL18_15710; long-chain-acyl-CoA dehydrogenase: FPL18_09280, FPL18_18025; acyl-CoA dehydrogenase: FPL18_01415.
Step 6: trans-Tetradec-2-enoyl-CoA <=> (S)-3-Hydroxytetradecanoyl-CoA. (S)-3-Hydroxytetradecanoyl-CoA <=> trans-Tetradec-2-enoyl-CoA + H2O (R04740, EC 4.2.1.17). Catalysed by enoyl-CoA hydratase: FPL18_06295, FPL18_15765; 3-hydroxyacyl-CoA dehydrogenase / enoyl-CoA hydratase / 3-hydroxybutyryl-CoA epimerase: FPL18_10470; 3-hydroxyacyl-CoA dehydrogenase / enoyl-CoA hydratase / 3-hydroxybutyryl-CoA epimerase / enoyl-CoA isomerase: fadB.
Step 7: (S)-3-Hydroxytetradecanoyl-CoA <=> 3-Oxotetradecanoyl-CoA. (S)-3-Hydroxytetradecanoyl-CoA + NAD+ <=> 3-Oxotetradecanoyl-CoA + NADH (R04739, EC 1.1.1.35). Catalysed by 3-hydroxyacyl-CoA dehydrogenase / enoyl-CoA hydratase / 3-hydroxybutyryl-CoA epimerase: FPL18_10470; 3-hydroxyacyl-CoA dehydrogenase / enoyl-CoA hydratase / 3-hydroxybutyryl-CoA epimerase / enoyl-CoA isomerase: fadB.
Step 8: 3-Oxotetradecanoyl-CoA <=> Lauroyl-CoA + Acetyl-CoA. Lauroyl-CoA + Acetyl-CoA <=> CoA + 3-Oxotetradecanoyl-CoA (R03858, EC 2.3.1.16). Catalysed by acetyl-CoA acyltransferase: fadA.
Step 9: Lauroyl-CoA <=> 2-trans-Dodecenoyl-CoA. Lauroyl-CoA + FAD <=> 2-trans-Dodecenoyl-CoA + FADH2 (R03857, EC 1.3.8.7, 1.3.8.8, 1.3.99.-). Catalysed by acyl-CoA dehydrogenase: FPL18_06935, FPL18_09760, FPL18_15710; long-chain-acyl-CoA dehydrogenase: FPL18_09280, FPL18_18025; acyl-CoA dehydrogenase: FPL18_01415.
Step 10: 2-trans-Dodecenoyl-CoA <=> (S)-3-Hydroxydodecanoyl-CoA. (S)-3-Hydroxydodecanoyl-CoA <=> 2-trans-Dodecenoyl-CoA + H2O (R04170, EC 4.2.1.17). Catalysed by enoyl-CoA hydratase: FPL18_06295, FPL18_15765; 3-hydroxyacyl-CoA dehydrogenase / enoyl-CoA hydratase / 3-hydroxybutyryl-CoA epimerase: FPL18_10470; 3-hydroxyacyl-CoA dehydrogenase / enoyl-CoA hydratase / 3-hydroxybutyryl-CoA epimerase / enoyl-CoA isomerase: fadB.
Step 11: (S)-3-Hydroxydodecanoyl-CoA <=> 3-Oxododecanoyl-CoA. (S)-3-Hydroxydodecanoyl-CoA + NAD+ <=> 3-Oxododecanoyl-CoA + NADH + H+ (R04741, EC 1.1.1.35). Catalysed by 3-hydroxyacyl-CoA dehydrogenase / enoyl-CoA hydratase / 3-hydroxybutyryl-CoA epimerase: FPL18_10470; 3-hydroxyacyl-CoA dehydrogenase / enoyl-CoA hydratase / 3-hydroxybutyryl-CoA epimerase / enoyl-CoA isomerase: fadB.
Step 12: 3-Oxododecanoyl-CoA <=> Decanoyl-CoA + Acetyl-CoA. Decanoyl-CoA + Acetyl-CoA <=> CoA + 3-Oxododecanoyl-CoA (R04742, EC 2.3.1.16). Catalysed by acetyl-CoA acyltransferase: fadA.
Step 13: Decanoyl-CoA <=> trans-Dec-2-enoyl-CoA. Decanoyl-CoA + FAD <=> trans-Dec-2-enoyl-CoA + FADH2 (R04754, EC 1.3.8.7, 1.3.8.8, 1.3.99.-). Catalysed by acyl-CoA dehydrogenase: FPL18_06935, FPL18_09760, FPL18_15710; long-chain-acyl-CoA dehydrogenase: FPL18_09280, FPL18_18025; acyl-CoA dehydrogenase: FPL18_01415.
Step 14: trans-Dec-2-enoyl-CoA <=> (S)-Hydroxydecanoyl-CoA. (S)-Hydroxydecanoyl-CoA <=> trans-Dec-2-enoyl-CoA + H2O (R04744, EC 4.2.1.17). Catalysed by enoyl-CoA hydratase: FPL18_06295, FPL18_15765; 3-hydroxyacyl-CoA dehydrogenase / enoyl-CoA hydratase / 3-hydroxybutyryl-CoA epimerase: FPL18_10470; 3-hydroxyacyl-CoA dehydrogenase / enoyl-CoA hydratase / 3-hydroxybutyryl-CoA epimerase / enoyl-CoA isomerase: fadB.
Step 15: (S)-Hydroxydecanoyl-CoA <=> 3-Oxodecanoyl-CoA. Reaction R04743. No gene is listed for this step.
Step 16: 3-Oxodecanoyl-CoA <=> Octanoyl-CoA + Acetyl-CoA. Octanoyl-CoA + Acetyl-CoA <=> CoA + 3-Oxodecanoyl-CoA (R03778, EC 2.3.1.16). Catalysed by acetyl-CoA acyltransferase: fadA.
Step 17: Octanoyl-CoA <=> trans-Oct-2-enoyl-CoA. Octanoyl-CoA + FAD <=> trans-Oct-2-enoyl-CoA + FADH2 (R03777, EC 1.3.8.7, 1.3.8.8, 1.3.99.-). Catalysed by acyl-CoA dehydrogenase: FPL18_06935, FPL18_09760, FPL18_15710; long-chain-acyl-CoA dehydrogenase: FPL18_09280, FPL18_18025; acyl-CoA dehydrogenase: FPL18_01415.
Step 18: trans-Oct-2-enoyl-CoA <=> (S)-3-Hydroxyoctanoyl-CoA. (S)-3-Hydroxyoctanoyl-CoA <=> trans-Oct-2-enoyl-CoA + H2O (R04746, EC 4.2.1.17). Catalysed by enoyl-CoA hydratase: FPL18_06295, FPL18_15765; 3-hydroxyacyl-CoA dehydrogenase / enoyl-CoA hydratase / 3-hydroxybutyryl-CoA epimerase: FPL18_10470; 3-hydroxyacyl-CoA dehydrogenase / enoyl-CoA hydratase / 3-hydroxybutyryl-CoA epimerase / enoyl-CoA isomerase: fadB.
Step 19: (S)-3-Hydroxyoctanoyl-CoA <=> 3-Oxooctanoyl-CoA. (S)-3-Hydroxyoctanoyl-CoA + NAD+ <=> 3-Oxooctanoyl-CoA + NADH + H+ (R04745, EC 1.1.1.35). Catalysed by 3-hydroxyacyl-CoA dehydrogenase / enoyl-CoA hydratase / 3-hydroxybutyryl-CoA epimerase: FPL18_10470; 3-hydroxyacyl-CoA dehydrogenase / enoyl-CoA hydratase / 3-hydroxybutyryl-CoA epimerase / enoyl-CoA isomerase: fadB.
Step 20: 3-Oxooctanoyl-CoA <=> Hexanoyl-CoA + Acetyl-CoA. Hexanoyl-CoA + Acetyl-CoA <=> CoA + 3-Oxooctanoyl-CoA (R04747, EC 2.3.1.16). Catalysed by acetyl-CoA acyltransferase: fadA.
Step 21: Hexanoyl-CoA <=> trans-Hex-2-enoyl-CoA. Hexanoyl-CoA + FAD <=> trans-Hex-2-enoyl-CoA + FADH2 (R04751, EC 1.3.8.1, 1.3.8.7, 1.3.8.8, 1.3.99.-). Catalysed by butyryl-CoA dehydrogenase: FPL18_06300; acyl-CoA dehydrogenase: FPL18_06935, FPL18_09760, FPL18_15710; long-chain-acyl-CoA dehydrogenase: FPL18_09280, FPL18_18025; acyl-CoA dehydrogenase: FPL18_01415.
Step 22: trans-Hex-2-enoyl-CoA <=> (S)-Hydroxyhexanoyl-CoA. (S)-Hydroxyhexanoyl-CoA <=> trans-Hex-2-enoyl-CoA + H2O (R04749, EC 4.2.1.17). Catalysed by enoyl-CoA hydratase: FPL18_06295, FPL18_15765; 3-hydroxyacyl-CoA dehydrogenase / enoyl-CoA hydratase / 3-hydroxybutyryl-CoA epimerase: FPL18_10470; 3-hydroxyacyl-CoA dehydrogenase / enoyl-CoA hydratase / 3-hydroxybutyryl-CoA epimerase / enoyl-CoA isomerase: fadB.
Step 23: (S)-Hydroxyhexanoyl-CoA <=> 3-Oxohexanoyl-CoA. (S)-Hydroxyhexanoyl-CoA + NAD+ <=> 3-Oxohexanoyl-CoA + NADH + H+ (R04748, EC 1.1.1.35). Catalysed by 3-hydroxyacyl-CoA dehydrogenase / enoyl-CoA hydratase / 3-hydroxybutyryl-CoA epimerase: FPL18_10470; 3-hydroxyacyl-CoA dehydrogenase / enoyl-CoA hydratase / 3-hydroxybutyryl-CoA epimerase / enoyl-CoA isomerase: fadB.
Step 24: 3-Oxohexanoyl-CoA <=> Butanoyl-CoA + Acetyl-CoA. Acetyl-CoA + Butanoyl-CoA <=> CoA + 3-Oxohexanoyl-CoA (R01177, EC 2.3.1.16, 2.3.1.9). Catalysed by acetyl-CoA C-acetyltransferase: FPL18_10475, FPL18_10530, FPL18_14280; acetyl-CoA acyltransferase: fadA.
Step 25: Butanoyl-CoA <=> Crotonoyl-CoA. Butanoyl-CoA + FAD <=> FADH2 + Crotonoyl-CoA (R01175, EC 1.3.8.1, 1.3.8.7, 1.3.99.-). Catalysed by butyryl-CoA dehydrogenase: FPL18_06300; acyl-CoA dehydrogenase: FPL18_06935, FPL18_09760, FPL18_15710; acyl-CoA dehydrogenase: FPL18_01415.
Step 26: Crotonoyl-CoA <=> (S)-3-Hydroxybutanoyl-CoA. (S)-3-Hydroxybutanoyl-CoA <=> Crotonoyl-CoA + H2O (R03026, EC 4.2.1.17). Catalysed by enoyl-CoA hydratase: FPL18_06295, FPL18_15765; 3-hydroxyacyl-CoA dehydrogenase / enoyl-CoA hydratase / 3-hydroxybutyryl-CoA epimerase: FPL18_10470; 3-hydroxyacyl-CoA dehydrogenase / enoyl-CoA hydratase / 3-hydroxybutyryl-CoA epimerase / enoyl-CoA isomerase: fadB.
Step 27: (S)-3-Hydroxybutanoyl-CoA <=> Acetoacetyl-CoA. (S)-3-Hydroxybutanoyl-CoA + NAD+ <=> Acetoacetyl-CoA + NADH + H+ (R01975, EC 1.1.1.35). Catalysed by 3-hydroxyacyl-CoA dehydrogenase / enoyl-CoA hydratase / 3-hydroxybutyryl-CoA epimerase: FPL18_10470; 3-hydroxyacyl-CoA dehydrogenase / enoyl-CoA hydratase / 3-hydroxybutyryl-CoA epimerase / enoyl-CoA isomerase: fadB.
Step 28: Acetoacetyl-CoA <=> Acetyl-CoA. 2 Acetyl-CoA <=> CoA + Acetoacetyl-CoA (R00238, EC 2.3.1.16, 2.3.1.9). Catalysed by acetyl-CoA C-acetyltransferase: FPL18_10475, FPL18_10530, FPL18_14280; acetyl-CoA acyltransferase: fadA.

## Citrate cycle (TCA cycle, Krebs cycle) (module M00009, complete in this genome)
Step 1: Acetyl-CoA + Oxaloacetate <=> Citrate. Citrate + CoA <=> Acetyl-CoA + H2O + Oxaloacetate (R00351, EC 2.3.3.1, 2.3.3.5). Catalysed by citrate synthase: gltA (FPL18_11405); 2-methylcitrate synthase: prpC (FPL18_06510).
Step 2: Citrate <=> Isocitrate. Citrate <=> cis-Aconitate + H2O (R01325, EC 4.2.1.3). Catalysed by aconitate hydratase 2 / 2-methylisocitrate dehydratase: FPL18_18195; aconitate hydratase A / 2-methylisocitrate dehydratase: acnA (FPL18_03920). Then: Isocitrate <=> cis-Aconitate + H2O (R01900, EC 4.2.1.3). Catalysed by aconitate hydratase 2 / 2-methylisocitrate dehydratase: FPL18_18195; aconitate hydratase A / 2-methylisocitrate dehydratase: acnA. Alternatively: Citrate <=> Isocitrate (R01324, EC 4.2.1.3). Catalysed by aconitate hydratase 2 / 2-methylisocitrate dehydratase: FPL18_18195; aconitate hydratase A / 2-methylisocitrate dehydratase: acnA.
Step 3: Isocitrate <=> 2-Oxoglutarate. Isocitrate + NADP+ <=> Oxalosuccinate + NADPH + H+ (R01899, EC 1.1.1.42). Catalysed by isocitrate dehydrogenase: FPL18_12035, FPL18_12045. Then: Oxalosuccinate <=> 2-Oxoglutarate + CO2 (R00268, EC 1.1.1.42). Catalysed by isocitrate dehydrogenase: FPL18_12035, FPL18_12045. Alternatively: Isocitrate + NADP+ <=> 2-Oxoglutarate + CO2 + NADPH + H+ (R00267, EC 1.1.1.42). Catalysed by isocitrate dehydrogenase: FPL18_12035, FPL18_12045.
Step 4: 2-Oxoglutarate + Enzyme N6-(lipoyl)lysine => [Dihydrolipoyllysine-residue succinyltransferase] S-succinyldihydrolipoyllysine. 2-Oxoglutarate + Thiamin diphosphate <=> 3-Carboxy-1-hydroxypropyl-ThPP + CO2 (R00621, EC 1.2.4.2). Catalysed by 2-oxoglutarate dehydrogenase E1 component: FPL18_11435. Then: 3-Carboxy-1-hydroxypropyl-ThPP + Enzyme N6-(lipoyl)lysine <=> [Dihydrolipoyllysine-residue succinyltransferase] S-succinyldihydrolipoyllysine + Thiamin diphosphate (R03316, EC 1.2.4.2). Catalysed by 2-oxoglutarate dehydrogenase E1 component: FPL18_11435. Alternatively: 2-Oxoglutarate + Enzyme N6-(lipoyl)lysine <=> [Dihydrolipoyllysine-residue succinyltransferase] S-succinyldihydrolipoyllysine + CO2 (R01700, EC 1.2.4.2). Catalysed by 2-oxoglutarate dehydrogenase E1 component: FPL18_11435.
Step 5: [Dihydrolipoyllysine-residue succinyltransferase] S-succinyldihydrolipoyllysine => Succinyl-CoA + Enzyme N6-(dihydrolipoyl)lysine. Succinyl-CoA + Enzyme N6-(dihydrolipoyl)lysine <=> CoA + [Dihydrolipoyllysine-residue succinyltransferase] S-succinyldihydrolipoyllysine (R02570, EC 2.3.1.61). Catalysed by 2-oxoglutarate dehydrogenase E2 component (dihydrolipoamide succinyltransferase): odhB (FPL18_11440).
Step 6: Enzyme N6-(dihydrolipoyl)lysine <=> Enzyme N6-(lipoyl)lysine. Enzyme N6-(dihydrolipoyl)lysine + NAD+ <=> Enzyme N6-(lipoyl)lysine + NADH + H+ (R07618, EC 1.8.1.4). Catalysed by dihydrolipoyl dehydrogenase: lpdA (FPL18_11445).
Step 7: Succinyl-CoA <=> Succinate. ATP + Succinate + CoA <=> ADP + Orthophosphate + Succinyl-CoA (R00405, EC 6.2.1.5). Catalysed by succinyl-CoA synthetase alpha subunit: sucD (FPL18_11455); succinyl-CoA synthetase beta subunit: sucC (FPL18_11450). Alternatively: Succinyl-CoA + Acetate <=> Acetyl-CoA + Succinate (R10343, EC 2.8.3.18). Catalysed by succinyl-CoA:acetate CoA-transferase: FPL18_08245.
Step 8: Succinate <=> Fumarate. Quinone + Succinate <=> Hydroquinone + Fumarate (R02164, EC 1.3.5.1). Catalysed by succinate dehydrogenase flavoprotein subunit: FPL18_11420; succinate dehydrogenase iron-sulfur subunit: FPL18_11425; succinate dehydrogenase cytochrome b subunit: sdhC (FPL18_11410); succinate dehydrogenase membrane anchor subunit: sdhD (FPL18_11415).
Step 9: Fumarate <=> (S)-Malate. (S)-Malate <=> Fumarate + H2O (R01082, EC 4.2.1.2). Catalysed by fumarate hydratase, class I: FPL18_09595; fumarate hydratase, class II: fumC (FPL18_15560).
Step 10: (S)-Malate <=> Oxaloacetate. (S)-Malate + NAD+ <=> Oxaloacetate + NADH + H+ (R00342, EC 1.1.1.37). Catalysed by malate dehydrogenase: FPL18_04345. Alternatively: (S)-Malate + Quinone <=> Oxaloacetate + Hydroquinone (R00361, EC 1.1.5.4). Catalysed by malate dehydrogenase (quinone): mqo (FPL18_03205).

## Tetrahydrofolate biosynthesis, GTP => THF (module M00126, complete in this genome)
Step 1: GTP <=> Formamidopyrimidine nucleoside triphosphate. GTP + H2O <=> Formamidopyrimidine nucleoside triphosphate (R00428, EC 3.5.4.16). Catalysed by GTP cyclohydrolase IA: folE (FPL18_12630); GTP cyclohydrolase IB: FPL18_16415.
Step 2: Formamidopyrimidine nucleoside triphosphate <=> 2,5-Diaminopyrimidine nucleoside triphosphate. Formamidopyrimidine nucleoside triphosphate + H2O <=> 2,5-Diaminopyrimidine nucleoside triphosphate + Formate (R05046, EC 3.5.4.16). Catalysed by GTP cyclohydrolase IA: folE; GTP cyclohydrolase IB: FPL18_16415.
Step 3: 2,5-Diaminopyrimidine nucleoside triphosphate <=> 2,5-Diamino-6-(5'-triphosphoryl-3',4'-trihydroxy-2'-oxopentyl)-amino-4-oxopyrimidine (R05048, EC 3.5.4.16). Catalysed by GTP cyclohydrolase IA: folE; GTP cyclohydrolase IB: FPL18_16415.
Step 4: 2,5-Diamino-6-(5'-triphosphoryl-3',4'-trihydroxy-2'-oxopentyl)-amino-4-oxopyrimidine <=> 7,8-Dihydroneopterin 3'-triphosphate. 7,8-Dihydroneopterin 3'-triphosphate + H2O <=> 2,5-Diamino-6-(5'-triphosphoryl-3',4'-trihydroxy-2'-oxopentyl)-amino-4-oxopyrimidine (R04639, EC 3.5.4.16). Catalysed by GTP cyclohydrolase IA: folE; GTP cyclohydrolase IB: FPL18_16415.
Step 5: 7,8-Dihydroneopterin 3'-triphosphate <=> Dihydroneopterin phosphate. Reaction R04638. No gene is listed for this step.
Step 6: Dihydroneopterin phosphate <=> 7,8-Dihydroneopterin. Reaction R04621. No gene is listed for this step.
* Alternative to steps 5-6: 7,8-Dihydroneopterin 3'-triphosphate <=> 7,8-Dihydroneopterin. 7,8-Dihydroneopterin 3'-triphosphate + 3 H2O <=> 7,8-Dihydroneopterin + 3 Orthophosphate (R04620, EC 3.1.3.1). Catalysed by alkaline phosphatase: FPL18_09475, FPL18_09480; alkaline phosphatase D: FPL18_11765.
Step 7: 7,8-Dihydroneopterin <=> 6-(Hydroxymethyl)-7,8-dihydropterin. 7,8-Dihydroneopterin <=> Glycolaldehyde + 6-(Hydroxymethyl)-7,8-dihydropterin (R03504, EC 4.1.2.25). Catalysed by 7,8-dihydroneopterin aldolase/epimerase/oxygenase: folB (FPL18_18250).
Step 8: 6-(Hydroxymethyl)-7,8-dihydropterin <=> 6-Hydroxymethyl-7,8-dihydropterin diphosphate. ATP + 6-(Hydroxymethyl)-7,8-dihydropterin <=> AMP + 6-Hydroxymethyl-7,8-dihydropterin diphosphate (R03503, EC 2.7.6.3). Catalysed by 2-amino-4-hydroxy-6-hydroxymethyldihydropteridine diphosphokinase: folK (FPL18_03755), FPL18_18245.
Step 9: From the product of step 7: 6-(Hydroxymethyl)-7,8-dihydropterin <=> Dihydropteroate. 6-(Hydroxymethyl)-7,8-dihydropterin + 4-Aminobenzoate <=> Dihydropteroate + H2O (R03066, EC 2.5.1.15). Catalysed by dihydropteroate synthase: folP (FPL18_11575).
Step 10: From the product of step 8: 6-Hydroxymethyl-7,8-dihydropterin diphosphate <=> Dihydropteroate. 6-Hydroxymethyl-7,8-dihydropterin diphosphate + 4-Aminobenzoate <=> Diphosphate + Dihydropteroate (R03067, EC 2.5.1.15). Catalysed by dihydropteroate synthase: folP.
Step 11: Dihydropteroate <=> Dihydrofolate. ATP + Dihydropteroate + L-Glutamate <=> ADP + Orthophosphate + Dihydrofolate (R02237, EC 6.3.2.12, 6.3.2.17). Catalysed by dihydrofolate synthase / folylpolyglutamate synthase: folC (FPL18_10395).
Step 12: Dihydrofolate <=> Tetrahydrofolate. Tetrahydrofolate + NAD+ <=> Dihydrofolate + NADH + H+ (R00936, EC 1.5.1.3). Catalysed by dihydrofolate reductase: FPL18_04415. Alternatively: Tetrahydrofolate + NADP+ <=> Dihydrofolate + NADPH + H+ (R00939, EC 1.5.1.3). Catalysed by dihydrofolate reductase: FPL18_04415.

## De novo purine biosynthesis, PRPP + glutamine => IMP (module M00048, complete in this genome)
Step 1: 5-Phospho-alpha-D-ribose 1-diphosphate + L-Glutamine <=> 5-Phosphoribosylamine. 5-Phosphoribosylamine + Diphosphate + L-Glutamate <=> L-Glutamine + 5-Phospho-alpha-D-ribose 1-diphosphate + H2O (R01072, EC 2.4.2.14). Catalysed by amidophosphoribosyltransferase: purF (FPL18_14375).
Step 2: 5-Phosphoribosylamine <=> 5'-Phosphoribosylglycinamide. ATP + 5-Phosphoribosylamine + Glycine <=> ADP + Orthophosphate + 5'-Phosphoribosylglycinamide (R04144, EC 6.3.4.13). Catalysed by phosphoribosylamine---glycine ligase: purD (FPL18_00440).
Step 3: 5'-Phosphoribosylglycinamide <=> 5'-Phosphoribosyl-N-formylglycinamide. 10-Formyltetrahydrofolate + 5'-Phosphoribosylglycinamide <=> Tetrahydrofolate + 5'-Phosphoribosyl-N-formylglycinamide (R04325, EC 2.1.2.2). Catalysed by phosphoribosylglycinamide formyltransferase 1: FPL18_00865. Alternatively: Formate + ATP + 5'-Phosphoribosylglycinamide <=> ADP + Orthophosphate + 5'-Phosphoribosyl-N-formylglycinamide (R06974, EC 6.3.1.21). Catalysed by phosphoribosylglycinamide formyltransferase 2: purT (FPL18_14515).
Step 4: 5'-Phosphoribosyl-N-formylglycinamide <=> 2-(Formamido)-N1-(5'-phosphoribosyl)acetamidine. ATP + 5'-Phosphoribosyl-N-formylglycinamide + L-Glutamine + H2O <=> ADP + Orthophosphate + 2-(Formamido)-N1-(5'-phosphoribosyl)acetamidine + L-Glutamate (R04463, EC 6.3.5.3). Catalysed by phosphoribosylformylglycinamidine synthase: purL (FPL18_00740).
